One subsystem of Path2Models BMID000000141670, a genome-scale metabolic model of Neorickettsia risticii (strain Illinois): 6 reactions and 2 genes.
The model assigns no subsystems; reactions are grouped by the KEGG pathway of their KEGG reaction, so a group may be only a fragment of its pathway. Arrows are two-way because the pipeline did not curate directions.

1. Pyridoxamine:oxygen oxidoreductase (deaminating), EC 1.4.3.5
   H2O + dioxygen + pyridoxaminium(1+) <=> NH4(+) + hydrogen peroxide + pyridoxal  (intracellular)
   Genes: NRI_0355

2. Pyridoxamine-5'-phosphate:oxygen oxidoreductase (deaminating), EC 1.4.3.5
   H2O + pyridoxamine 5'-phosphate(1-) + dioxygen <=> NH4(+) + pyridoxal 5'-phosphate + hydrogen peroxide  (intracellular)
   Genes: NRI_0355

3. Pyridoxine 5-phosphate:oxygen oxidoreductase, EC 1.4.3.5
   dioxygen + pyridoxine 5'-phosphate(2-) <=> pyridoxal 5'-phosphate + hydrogen peroxide  (intracellular)
   Genes: NRI_0355

4. Pyridoxine:oxygen oxidoreductase (deaminating), EC 1.1.3.12, 1.4.3.5
   dioxygen + pyridoxine <=> hydrogen peroxide + pyridoxal  (intracellular)
   Genes: NRI_0355

5. Pyridoxine:NADP+ 4-oxidoreductase, EC 1.1.1.65
   H(+) + pyridoxal + NADPH <=> pyridoxine + NADP(+)  (intracellular)
   Genes: NRI_0355

6. pyridoxine 5'-phosphate synthase, EC 2.6.99.2
   H(+) + 2 H2O + pyridoxine 5'-phosphate(2-) + phosphate <=> 3-ammonio-2-oxopropyl phosphate(1-) + 1-deoxy-D-xylulose 5-phosphate(2-)  (intracellular)
   Genes: NRI_0314

Genes: NRI_0355, NRI_0314

Subsystem: Vitamin B6 metabolism